A KEGG organism pathway
Organism: Shewanella sp. ANA-3 (Prokaryotes > Bacteria > other Gammaproteobacteria > Shewanella)
The steps and any description are KEGG's general ones. This genome's genes are matched to them by orthology.

[Reactions]
  Phosphatidylcholine <=> Arachidonate. Phosphatidylcholine + H2O <=> 1-Acyl-sn-glycero-3-phosphocholine + Arachidonate (R01317, EC 3.1.1.4). Catalysed by phospholipase A1/A2: Shewana3_0861.
  Leukotriene A4 => Leukotriene B4. Leukotriene A4 + H2O <=> Leukotriene B4 (R03057, EC 3.3.2.6). Catalysed by leukotriene-A4 hydrolase: Shewana3_2457, Shewana3_2876.

The pathway described above: Arachidonic acid metabolism - Shewanella sp. ANA-3
KEGG pathway shn00590
Class: Metabolism > Lipid metabolism
